One subsystem of Gut microbiome atlas model msp_0338, a genome-scale metabolic model of Fusobacterium mortiferum (metagenomic species pangenome msp_0338): 17 reactions.
The model file names no subsystems; reactions are grouped by the subsystem or pathway that their identifiers have in BiGG, VMH, KEGG or MetaCyc, so a group may be only a fragment of its pathway.

1. L-Tyrosine:tRNA(Tyr) ligase (AMP-forming), EC 6.1.1.1
   ATP + H+ + L-Tyrosine + tRNA(Tyr) -> PPi + AMP + L-Tyrosyl-tRNA(Tyr)  (cytosol)

2. L-Alanine:tRNA(Ala) ligase (AMP-forming), EC 6.1.1.7
   ATP + L-Alanine + H+ + tRNA(Ala) -> PPi + AMP + L-Alanyl-tRNA  (cytosol)

3. L-Arginine:tRNA(Arg) ligase (AMP-forming), EC 6.1.1.19
   ATP + L-Arginine + H+ + tRNA(Arg) -> PPi + AMP + L-Arginyl-tRNA  (cytosol)

4. L-Asparagine:tRNA(Asn) ligase (AMP-forming), EC 6.1.1.22
   ATP + H+ + L-Asparagine + tRNA(Asn) -> PPi + AMP + Asn-tRNA(Asn)  (cytosol)

5. L-Cysteine:tRNA(Cys) ligase (AMP-forming), EC 6.1.1.16
   ATP + H+ + L-Cysteine + tRNA(Cys) -> PPi + AMP + L-Cysteinyl-tRNA(Cys)  (cytosol)

6. Glycine:tRNA(Gly) ligase (AMP-forming), EC 6.1.1.14
   ATP + Glycine + H+ + tRNA(Gly) -> PPi + AMP + Glycyl-tRNA(Gly)  (cytosol)

7. L-Histidine:tRNA(His) ligase (AMP-forming), EC 6.1.1.21
   ATP + H+ + L-Histidine + tRNA(His) -> PPi + AMP + L-Histidyl-tRNA(His)  (cytosol)

8. L-Isoleucine:tRNA(Ile) ligase (AMP-forming), EC 6.1.1.5
   ATP + H+ + L-Isoleucine + tRNA(Ile) -> PPi + AMP + L-Isoleucyl-tRNA(Ile)  (cytosol)

9. L-Leucine:tRNA(Leu) ligase (AMP-forming), EC 6.1.1.4
   ATP + H+ + L-Leucine + tRNA(Leu) -> PPi + AMP + L-Leucyl-tRNA  (cytosol)

10. L-Methionine:tRNAMet ligase (AMP-forming), EC 6.1.1.10
   ATP + L-Methionine + H+ + tRNA(Met) -> PPi + AMP + L-Methionyl-tRNA  (cytosol)

11. L-Phenylalanine:tRNA(Ala) ligase (AMP-forming), EC 6.1.1.20
   ATP + L-Phenylalanine + H+ + tRNA(Phe) -> PPi + AMP + L-Phenylalanyl-tRNA(Phe)  (cytosol)

12. L-Proline:tRNA(Pro) ligase (AMP-forming), EC 6.1.1.15
   ATP + H+ + L-Proline + tRNA(Pro) -> PPi + AMP + L-Prolyl-tRNA(Pro)  (cytosol)

13. L-Serine:tRNA(Ser) ligase (AMP-forming), EC 6.1.1.11
   ATP + L-Serine + tRNA(Ser) -> PPi + AMP + L-Seryl-tRNA(Ser)  (cytosol)

14. L-Threonine:tRNA(Thr) ligase (AMP-forming), EC 6.1.1.3
   ATP + L-Threonine + tRNA(Thr) -> PPi + AMP + L-Threonyl-tRNA(Thr)  (cytosol)

15. L-Tryptophan -tRNA(Trp) ligase (AMP-forming), EC 6.1.1.2
   ATP + L-Tryptophan + H+ + tRNA(Trp) -> PPi + AMP + L-Tryptophanyl-tRNA(Trp)  (cytosol)

16. L-Valine:tRNAVal ligase (AMP-forming), EC 6.1.1.9
   ATP + H+ + L-Valine + tRNA(Val) -> PPi + AMP + L-Valyl-tRNA(Val)  (cytosol)

17. L-Aspartate:tRNA(Asp) ligase (AMP-forming), EC 6.1.1.12, 6.1.1.23
   ATP + L-Aspartate + H+ + tRNA(Asp) -> PPi + AMP + L-Aspartyl-tRNA(Asp)  (cytosol)

Subsystem: Aminoacyl-tRNA biosynthesis